A KEGG organism pathway
Organism: Paenibacillus sp. E222 (Prokaryotes > Bacteria > Bacilli > Paenibacillus)
Projected from a reference pathway through KEGG orthologs, so not all of it need apply to this organism.

[Reaction sequence 1]
Step 1: D-Fructose 6-phosphate => D-Glucosamine 6-phosphate. L-Glutamine + D-Fructose 6-phosphate <=> L-Glutamate + D-Glucosamine 6-phosphate (R00768, EC 2.6.1.16). Catalysed by glutamine---fructose-6-phosphate transaminase (isomerizing): glmS (HW560_09605), HW560_23315.
Step 2: D-Glucosamine 6-phosphate => alpha-D-Glucosamine 1-phosphate. alpha-D-Glucosamine 1-phosphate <=> D-Glucosamine 6-phosphate (R02060, EC 5.4.2.10). Catalysed by phosphoglucosamine mutase: HW560_09595.
Step 3: alpha-D-Glucosamine 1-phosphate => N-Acetyl-alpha-D-glucosamine 1-phosphate. Acetyl-CoA + alpha-D-Glucosamine 1-phosphate <=> CoA + N-Acetyl-alpha-D-glucosamine 1-phosphate (R05332, EC 2.3.1.157). Catalysed by bifunctional UDP-N-acetylglucosamine pyrophosphorylase / glucosamine-1-phosphate N-acetyltransferase: glmU (HW560_05190).
Step 4: N-Acetyl-alpha-D-glucosamine 1-phosphate => UDP-N-acetyl-alpha-D-glucosamine. UTP + N-Acetyl-alpha-D-glucosamine 1-phosphate <=> Diphosphate + UDP-N-acetyl-alpha-D-glucosamine (R00416, EC 2.7.7.23). Catalysed by bifunctional UDP-N-acetylglucosamine pyrophosphorylase / glucosamine-1-phosphate N-acetyltransferase: glmU.
Step 5: UDP-N-acetyl-alpha-D-glucosamine => UDP-N-acetyl-3-(1-carboxyvinyl)-D-glucosamine. Phosphoenolpyruvate + UDP-N-acetyl-alpha-D-glucosamine <=> UDP-N-acetyl-3-(1-carboxyvinyl)-D-glucosamine + Orthophosphate (R00660, EC 2.5.1.7). Catalysed by UDP-N-acetylglucosamine 1-carboxyvinyltransferase: HW560_04770, murA (HW560_08555), murA (HW560_15290).
Step 6: UDP-N-acetyl-3-(1-carboxyvinyl)-D-glucosamine => UDP-N-acetylmuramate. UDP-N-acetylmuramate + NAD+ <=> UDP-N-acetyl-3-(1-carboxyvinyl)-D-glucosamine + NADH + H+ (R03191, EC 1.3.1.98). Catalysed by UDP-N-acetylmuramate dehydrogenase: murB (HW560_15285), murB (HW560_23525). Alternatively: UDP-N-acetylmuramate + NADP+ <=> UDP-N-acetyl-3-(1-carboxyvinyl)-D-glucosamine + NADPH + H+ (R03192, EC 1.3.1.98). Catalysed by UDP-N-acetylmuramate dehydrogenase: murB.

[Reaction sequence 2]
Step 1: D-Glucose 1-phosphate => dTDP-glucose. dTTP + D-Glucose 1-phosphate <=> Diphosphate + dTDP-glucose (R02328, EC 2.7.7.24). Catalysed by glucose-1-phosphate thymidylyltransferase: HW560_11385.
Step 2: dTDP-glucose => dTDP-4-oxo-6-deoxy-D-glucose. dTDP-glucose <=> dTDP-4-oxo-6-deoxy-D-glucose + H2O (R06513, EC 4.2.1.46). Catalysed by dTDP-glucose 4,6-dehydratase: HW560_06890, rfbB (HW560_09045).
Step 3: dTDP-4-oxo-6-deoxy-D-glucose <=> dTDP-4-dehydro-beta-L-rhamnose (R06514, EC 5.1.3.13). Catalysed by dTDP-4-dehydrorhamnose 3,5-epimerase: rfbC (HW560_09040).
Step 4: dTDP-4-dehydro-beta-L-rhamnose => dTDP-L-rhamnose. dTDP-L-rhamnose + NADP+ <=> dTDP-4-dehydro-beta-L-rhamnose + NADPH + H+ (R02777, EC 1.1.1.133). Catalysed by dTDP-4-dehydrorhamnose reductase: rfbD (HW560_09050), HW560_11620.

[Reaction sequence 3]
Step 1: alpha-D-Glucose => alpha-D-Glucose 6-phosphate. ATP + alpha-D-Glucose <=> ADP + alpha-D-Glucose 6-phosphate (R01786, EC 2.7.1.2). Catalysed by glucokinase: HW560_04535, HW560_14415.
Step 2: alpha-D-Glucose 6-phosphate => D-Glucose 1-phosphate. D-Glucose 1-phosphate <=> alpha-D-Glucose 6-phosphate (R00959, EC 5.4.2.2). Catalysed by phosphoglucomutase: HW560_08600.
Step 3: D-Glucose 1-phosphate => UDP-glucose. UTP + D-Glucose 1-phosphate <=> Diphosphate + UDP-glucose (R00289, EC 2.7.7.9). Catalysed by UTP--glucose-1-phosphate uridylyltransferase: galU (HW560_09035), galU (HW560_24625), galU (HW560_31950).

[Reaction sequence 4]
Step 1: alpha-D-Galactose => alpha-D-Galactose 1-phosphate. ATP + alpha-D-Galactose <=> ADP + alpha-D-Galactose 1-phosphate (R01092, EC 2.7.1.6). Catalysed by galactokinase: HW560_00180, HW560_12690.
Step 2: alpha-D-Galactose 1-phosphate => UDP-alpha-D-galactose. UDP-glucose + alpha-D-Galactose 1-phosphate <=> D-Glucose 1-phosphate + UDP-alpha-D-galactose (R00955, EC 2.7.7.12). Catalysed by UDPglucose--hexose-1-phosphate uridylyltransferase: HW560_12700.

[Reaction sequence 5 (genes listed for only part of it)]
Step 1: D-Glucose 1-phosphate => CDP-glucose. CTP + D-Glucose 1-phosphate <=> Diphosphate + CDP-glucose (R00956, EC 2.7.7.33). Catalysed by glucose-1-phosphate cytidylyltransferase: rfbF (HW560_08805).
Step 2: CDP-glucose => CDP-4-dehydro-6-deoxy-D-glucose. CDP-glucose <=> CDP-4-dehydro-6-deoxy-D-glucose + H2O (R02426, EC 4.2.1.45). Catalysed by CDP-glucose 4,6-dehydratase: rfbG (HW560_08810).
Step 3: CDP-4-dehydro-6-deoxy-D-glucose => CDP-4-dehydro-3,6-dideoxy-D-glucose. CDP-4-dehydro-3,6-dideoxy-D-glucose + NAD+ + H2O <=> CDP-4-dehydro-6-deoxy-D-glucose + NADH + H+ (R03391, EC 1.17.1.1). Catalysed by CDP-4-dehydro-6-deoxyglucose reductase, E1: rfbH (HW560_08800). Alternatively: CDP-4-dehydro-3,6-dideoxy-D-glucose + NADP+ + H2O <=> CDP-4-dehydro-6-deoxy-D-glucose + NADPH + H+ (R03392, EC 1.17.1.1). Catalysed by CDP-4-dehydro-6-deoxyglucose reductase, E1: rfbH.
Step 4: CDP-4-dehydro-3,6-dideoxy-D-glucose => CDP-abequose. Reaction R08711. No gene is listed for this step.

[Reaction sequence 6 (genes listed for only part of it)]
Step 1: UDP-glucose => UDP-glucuronate. UDP-glucose + H2O + 2 NAD+ <=> UDP-glucuronate + 2 NADH + 2 H+ (R00286, EC 1.1.1.22). Catalysed by UDPglucose 6-dehydrogenase: HW560_31890.
Step 2: UDP-glucuronate => UDP-D-xylose. UDP-glucuronate <=> UDP-D-xylose + CO2 (R01384, EC 4.1.1.35). Catalysed by UDP-glucuronate decarboxylase: HW560_31940.
Step 3: UDP-D-xylose <=> UDP-L-arabinose. Reaction R01473. No gene is listed for this step.

[Reaction sequence 7 (genes listed for only part of it)]
Step 1: D-Fructose 6-phosphate <=> D-Mannose 6-phosphate. D-Mannose 6-phosphate <=> D-Fructose 6-phosphate (R00772, EC 5.3.1.8). Catalysed by mannose-6-phosphate isomerase: HW560_29485; mannose-1-phosphate guanylyltransferase / mannose-6-phosphate isomerase: HW560_21250.
Step 2: D-Mannose 6-phosphate => D-Mannose 1-phosphate. Reaction R01818. No gene is listed for this step.
Step 3: D-Mannose 1-phosphate => GDP-mannose. GTP + D-Mannose 1-phosphate <=> Diphosphate + GDP-mannose (R00885, EC 2.7.7.13). Catalysed by mannose-1-phosphate guanylyltransferase: HW560_31895; mannose-1-phosphate guanylyltransferase / mannose-6-phosphate isomerase: HW560_21250.

[Further reactions]
* UDP-N-acetyl-alpha-D-glucosamine => UDP-N-acetyl-2-amino-2-deoxy-D-glucuronate. UDP-N-acetyl-alpha-D-glucosamine + 2 NAD+ + H2O <=> UDP-N-acetyl-2-amino-2-deoxy-D-glucuronate + 2 NADH + 2 H+ (R00421, EC 1.1.1.136). Catalysed by UDP-N-acetyl-D-glucosamine dehydrogenase: HW560_16385.
* 1,6-Anhydro-N-acetyl-beta-muramate => N-Acetylmuramic acid 6-phosphate. ATP + 1,6-Anhydro-N-acetyl-beta-muramate + H2O <=> ADP + N-Acetylmuramic acid 6-phosphate (R12755, EC 2.7.1.170). Catalysed by anhydro-N-acetylmuramic acid kinase: HW560_03585.
* UDP-N,N'-diacetylbacillosamine => 2,4-Diacetamido-2,4,6-trideoxy-D-mannopyranose. UDP-N,N'-diacetylbacillosamine + H2O <=> UDP + 2,4-Diacetamido-2,4,6-trideoxy-D-mannopyranose (R10187, EC 3.2.1.184). Catalysed by GDP/UDP-N,N'-diacetylbacillosamine 2-epimerase (hydrolysing): neuC (HW560_08785).
* UDP-N-acetyl-alpha-D-glucosamine <=> UDP-N-acetyl-D-mannosamine (R00420, EC 5.1.3.14). Catalysed by UDP-N-acetylglucosamine 2-epimerase (non-hydrolysing): wecB (HW560_08495), wecB (HW560_11610).
* UDP-glucose <=> UDP-alpha-D-galactose (R00291, EC 5.1.3.2). Catalysed by UDP-glucose 4-epimerase: galE (HW560_12695).
* D-Glucose 1-phosphate => ADP-glucose. ATP + D-Glucose 1-phosphate <=> Diphosphate + ADP-glucose (R00948, EC 2.7.7.27). Catalysed by glucose-1-phosphate adenylyltransferase: HW560_19180, glgD (HW560_25400), HW560_25405.
* alpha-D-Glucose 6-phosphate <=> D-Fructose 6-phosphate (R13199, EC 5.3.1.9). Catalysed by glucose-6-phosphate isomerase: HW560_31245.
* D-Fructose => D-Fructose 6-phosphate. ATP + D-Fructose <=> ADP + D-Fructose 6-phosphate (R00760, EC 2.7.1.4). Catalysed by fructokinase: HW560_07645, HW560_29170.

The pathway described above: Biosynthesis of nucleotide sugars - Paenibacillus sp. E222
KEGG pathway pezz01250
Class: Pathway map

[Modules complete in this genome]
* UDP-Glc biosynthesis, Glc => UDP-Glc (M00549)
* UDP-Gal biosynthesis, Gal => UDP-Gal (M00554)
* dTDP-L-Rha biosynthesis, Glc-1P => dTDP-L-Rha (M00793)
* UDP-GlcNAc biosynthesis, prokaryotes, Fru-6P => UDP-GlcNAc (M00909)
* UDP-MurNAc biosynthesis, Fru-6P => UDP-MurNAc (M00995)
